One subsystem of AGORA2 Acinetobacter baumannii NIPH 1734, a genome-scale metabolic model of Acinetobacter baumannii NIPH 1734, version 2.01: 10 reactions and 16 genes.

reaction | equation | compartment | EC | gene rule | PMID
4-hydroxy-tetrahydrodipicolinate synthase | L-Aspartate 4-semialdehyde + Pyruvate <-> 4-hydroxy-tetrahydrodipicolinate + H2O + H+ | cytosol | - | 1217644.3.105.peg or 1217644.3.2746.peg or 1217644.3.3376.peg | -
4-hydroxy-tetrahydrodipicolinate reductase | 4-hydroxy-tetrahydrodipicolinate + H+ + NADH <-> H2O + NAD+ + 2,3,4,5-Tetrahydrodipicolinate | cytosol | - | 1217644.3.81.peg | -
tetrahydrodipicolinate succinylase | H2O + Succinyl-CoA + 2,3,4,5-Tetrahydrodipicolinate -> CoA + N-Succinyl-2-L-amino-6-oxoheptanedioate | cytosol | 2.3.1.117 | 1217644.3.905.peg | -
succinyldiaminopimelate transaminase | 2-Oxoglutarate + N-Succinyl-LL-2,6-diaminoheptanedioate <-> L-glutamate + N-Succinyl-2-L-amino-6-oxoheptanedioate | cytosol | 2.6.1.17 | 1217644.3.2115_9.peg | -
Acetyl-L,L-diaminopimelate aminotransferase | 2-Oxoglutarate + N6-Acetyl-LL-2,6-diaminoheptanedioate <-> N Acetyl L 2 amino 6 oxopimelate + L-glutamate | cytosol | 2.6.1.- | 1217644.3.1720.peg or 1217644.3.2948.peg or 1217644.3.888.peg | -
N-acetyl-L,L-diaminopimelate deacetylase | H2O + N6-Acetyl-LL-2,6-diaminoheptanedioate <-> LL-2,6-Diaminoheptanedioate + Acetate | cytosol | 3.5.1.47 | 1217644.3.844_17.peg | -
diaminopimelate epimerase | LL-2,6-Diaminoheptanedioate <-> meso-2,6-Diaminoheptanedioate | cytosol | 5.1.1.7 | F976_RS09015 | -
diaminopimelate decarboxylase | meso-2,6-Diaminoheptanedioate + H+ -> CO2 + L-lysine | cytosol | 4.1.1.20 | 1217644.3.2184_22.peg or 1217644.3.2807_22.peg or 1217644.3.632_21.peg | -
Lysine 2,3-aminomutase (EC 5.4.3.2) | L-lysine <-> (3S)-3,6-Diaminohexanoate | cytosol | 5.4.3.2 | F976_RS09875 | -
succinyl-diaminopimelate desuccinylase | H2O + N-Succinyl-LL-2,6-diaminoheptanedioate -> LL-2,6-Diaminoheptanedioate + Succinate | cytosol | 3.5.1.18 | 1217644.3.664.peg | -

Subsystem: Lysine metabolism